glycine betaine degradation I in an organism or community that the file does not name
Subsystem of DP (cumbof/muODE), a genome-scale metabolic model of an organism or community that the file does not name. It holds 4 reactions and 2 genes.

- H2O + 2-iminiopropanoate => Pyruvate + NH3 in the cytosol. 2-iminopropanoate deaminase (EC 3.5.99.10), no gene assigned.
- L-Serine => Pyruvate + NH3 in the cytosol. L-serine ammonia-lyase (EC 4.3.1.19), encoded by DS996351_1_6.
- H2O + Glycine + 5-10-Methylenetetrahydrofolate <=> L-Serine + Tetrahydrofolate in the cytosol. 5,10-Methylenetetrahydrofolate:glycine hydroxymethyltransferase (EC 2.1.2.1), encoded by DS996351_1_158.
- L-Serine + H4MPT => H2O + Glycine + 5,10-Methylenetetrahydromethanopterin in the cytosol. 5,10-methylenetetrahydromethanopterin:glycine hydroxymethyltransferase (EC 2.1.2.1), encoded by DS996351_1_158. Closed in the default model.

Genes: DS996351_1_6, DS996351_1_158